C_acetobutylicum (DriesClose/Validation-PaRMMoSaHN): gluconeogenesis I
Organism: an organism or community that the file does not name
20 reactions and 14 genes.

1. (S)-malate:NAD+ oxidoreductase (decarboxylating), EC 1.1.1.38
   NAD + L-Malate => CO2 + Pyruvate + NADH  (cytosol)
   Genes: BCPNCO_08235 or BCPNCO_08270

2. ATP:pyruvate,water phosphotransferase, EC 2.7.9.2
   H2O + Pyruvate + ATP => Phosphate + 3 H+ + AMP + Phosphoenolpyruvate  (cytosol)

3. 2-phospho-D-glycerate hydro-lyase (phosphoenolpyruvate-forming), EC 4.2.1.11
   2-Phospho-D-glycerate <=> H2O + Phosphoenolpyruvate  (cytosol)
   Genes: BCPNCO_03815

4. oxaloacetate carboxy-lyase (pyruvate-forming), EC 1.1.1.38
   H+ + Oxaloacetate => CO2 + Pyruvate  (cytosol)
   Genes: BCPNCO_13535 or BCPNCO_08235

5. D-Fructose-1,6-bisphosphate 1-phosphohydrolase, EC 3.1.3.11
   H2O + D-fructose-1,6-bisphosphate => Phosphate + D-fructose-6-phosphate  (cytosol)
   Genes: BCPNCO_05745

6. D-glucose-6-phosphate aldose-ketose-isomerase, EC 5.3.1.9
   D-glucose-6-phosphate <=> D-fructose-6-phosphate  (cytosol)
   Genes: BCPNCO_13750

7. beta-D-Glucose 6-phosphate ketol-isomerase, EC 5.3.1.9
   beta-D-Glucose 6-phosphate <=> D-fructose-6-phosphate  (cytosol)
   Genes: BCPNCO_13750

8. D-fructose-1,6-bisphosphate D-glyceraldehyde-3-phosphate-lyase (glycerone-phosphate-forming), EC 4.1.2.13, 4.1.2.7
   D-fructose-1,6-bisphosphate <=> Glycerone-phosphate + Glyceraldehyde3-phosphate  (cytosol)
   Genes: BCPNCO_04390 or BCPNCO_15090 or BCPNCO_19440

9. D-glyceraldehyde-3-phosphate aldose-ketose-isomerase, EC 5.3.1.1
   Glyceraldehyde3-phosphate <=> Glycerone-phosphate  (cytosol)
   Genes: BCPNCO_03805

10. Sedoheptulose 1,7-bisphosphate D-glyceraldehyde-3-phosphate-lyase, EC 4.1.2.13, 4.1.2.7
   Sedoheptulose 1,7-bisphosphate <=> Glycerone-phosphate + D-Erythrose4-phosphate  (cytosol)
   Genes: BCPNCO_04390 or BCPNCO_15090 or BCPNCO_19440

11. D-Fructose 1-phosphate D-glyceraldehyde-3-phosphate-lyase, EC 4.1.2.13, 4.1.2.7
   D-fructose-1-phosphate <=> Glycerone-phosphate + D-Glyceraldehyde  (cytosol)
   Genes: BCPNCO_04390 or BCPNCO_15090 or BCPNCO_19440

12. beta-D-fructose-1,6-bisphosphate D-glyceraldehyde-3-phosphate-lyase (glycerone-phosphate-forming), EC 4.1.2.13, 4.1.2.7
   1,6-di-O-phosphonato-beta-D-fructofuranose <=> Glycerone-phosphate + Glyceraldehyde3-phosphate  (cytosol)
   Genes: BCPNCO_04390 or BCPNCO_15090 or BCPNCO_19440

13. D-Glyceraldehyde-3-phosphate:NAD+ oxidoreductase(phosphorylating), EC 1.2.1.12
   Phosphate + NAD + Glyceraldehyde3-phosphate <=> H+ + NADH + 1,3-Bisphospho-D-glycerate  (cytosol)
   Genes: BCPNCO_03795

14. ATP:3-phospho-D-glycerate 1-phosphotransferase, EC 2.7.2.3
   3-Phosphoglycerate + ATP <=> ADP + 1,3-Bisphospho-D-glycerate  (cytosol)
   Genes: BCPNCO_03800

15. 2-Phospho-D-glycerate 2,3-phosphomutase, EC 5.4.2.12
   2-Phospho-D-glycerate <=> 3-Phosphoglycerate  (cytosol)
   Genes: BCPNCO_03810 or BCPNCO_14045

16. alpha-D-Glucose 6-phosphate ketol-isomerase, EC 5.3.1.9
   D-glucose-6-phosphate <=> beta-D-Glucose 6-phosphate  (cytosol)
   Genes: BCPNCO_13750

17. 3-Phospho-D-erythronate hydro-lyase, EC 4.2.1.11
   3-Phospho-D-erythronate <=> H2O + Phosphoenol-4-deoxy-3-tetrulosonate  (cytosol)
   Genes: BCPNCO_03815

18. alpha-D-Glucose 6-phosphate ketol-isomerase, EC 5.3.1.9
   6-O-phosphonato-alpha-D-glucopyranose <=> 6-O-phosphonato-beta-D-fructofuranose  (cytosol)
   Genes: BCPNCO_13750

19. beta-D-Fructose 1,6-bisphosphate 1-phosphohydrolase, EC 3.1.3.11
   H2O + 1,6-di-O-phosphonato-beta-D-fructofuranose => Phosphate + 6-O-phosphonato-beta-D-fructofuranose  (cytosol)
   Genes: BCPNCO_05745

20. Fructose-bisphosphatase, EC 3.1.3.11
   H2O + 1,6-di-O-phosphonato-beta-D-fructofuranose => Phosphate + D-fructose-6-phosphate  (cytosol)
   Genes: BCPNCO_05745

Genes: BCPNCO_08235, BCPNCO_08270, BCPNCO_13535, BCPNCO_03815, BCPNCO_05745, BCPNCO_13750, BCPNCO_03805, BCPNCO_03795, BCPNCO_04390, BCPNCO_15090, BCPNCO_19440, BCPNCO_03800, BCPNCO_03810, BCPNCO_14045